Biosynthesis of type II polyketide products in Geobacillus thermodenitrificans (strain NG80-2)
Subsystem of Path2Models BMID000000141494, a genome-scale metabolic model of Geobacillus thermodenitrificans (strain NG80-2). It holds 1 reaction and 1 gene.
The model assigns no subsystems; reactions are grouped by the KEGG pathway of their KEGG reaction, so a group may be only a fragment of its pathway. Arrows are two-way because the pipeline did not curate directions.

1. FMNH2:NAD+ oxidoreductase (MNXR55427_i), EC 1.5.1.-, 1.5.1.29, 1.5.1.39, 1.5.1.41, 1.5.1.42
   2 H(+) + NADH(2-) + flavin mononucleotide <=> FMNH2 + NAD(+)  (intracellular)
   Genes: GTNG_2607